One subsystem of Generated by homology with MetaCyc database (JunGeng/Microbiota-D3), a genome-scale metabolic model of an organism or community that the file does not name: 5 reactions and 4 genes.

1. formate--tetrahydrofolate ligase;formate:tetrahydrofolate ligase;formyltetrahydrofolate synthetase;formate:tetrahydropteroylpolyglutamate ligase;formate-tetrahydrofolate ligase, EC 6.3.4.3
   ATP + formate + H4PteGlun <=> ADP + FORMYL-THF-GLU-N + phosphate  (system)
   Genes: WP_044929132.1

2. methenyl tetrahydrofolate cyclohydrolase;methenyltetrahydrofolate cyclohydrolase;5,10-methenyltetrahydrofolate 5-hydrolase (decyclizing);5,10-methenyl-tetrahydropteroyl-[gamma-Glu] 5-hydrolase (decyclizing), EC 3.5.4.9
   5-10-METHENYL-THF-GLU-N + H2O <=> FORMYL-THF-GLU-N + H+  (system)
   Genes: WP_003531868.1

3. NADP-dependent formate dehydrogenase, EC 1.17.1.10
   formate + NADP+ <=> CO2 + NADPH  (system)
   Genes: WP_003531328.1

4. methyltetrahydrofolate:corrinoid/iron-sulfur protein methyltransferase, EC 2.1.1.258
   CH3-Co(III)FeSP + H4PteGlun <=> 5-METHYL-THF-GLU-N + Co(I)FeSP + H+  (system)
   Genes: WP_003531564.1

5. NADP-dependent methylene tetrahydrofolate dehydrogenase;NADP+-dependent methylenetetrahydrofolate dehydrogenase;NADP-dependent methylenetetrahydrofolate dehydrogenase;5,10-methylenetetrahydrofolate:NADP+ oxidoreductase, EC 1.5.1.5
   (-)CH2H4folate + NADP+ <=> 5-10-METHENYL-THF-GLU-N + NADPH  (system)
   Genes: WP_003531868.1

Subsystem: reductive acetyl coenzyme A pathway I (homoacetogenic bacteria)